Arachidonic acid metabolism in Yarrowia lipolytica CLIB122
Subsystem of BOFsensitivity_Yl (jdtibochab/sensitivityAnalysis), a genome-scale metabolic model of Yarrowia lipolytica CLIB122. It holds 6 reactions and 1 gene.

1. leukotriene A4 hydrolase (703)
   H2O + LeuktrA4 c ⇌ (5S,6S)-di-HETE  (cytosol)
   Genes: YALI0F00396g

2. leukotriene A4 hydrolase (704)
   H2O + LeuktrA4 c ⇌ (5S,6S)-di-HETE  (nucleus)
   Genes: YALI0F00396g

3. leukotriene A4 hydrolase (705)
   H2O + LeuktrA4 c ⇌ Delta(6)-trans,Delta(8)-cis-leukotriene B4  (cytosol)
   Genes: YALI0F00396g

4. leukotriene A4 hydrolase (706)
   H2O + LeuktrA4 c ⇌ Delta(6)-trans,Delta(8)-cis-leukotriene B4  (nucleus)
   Genes: YALI0F00396g

5. leukotriene A4 hydrolase (707)
   H2O + LeuktrA4 c ⇌ LeuktrB4 c  (cytosol)
   Genes: YALI0F00396g

6. leukotriene A4 hydrolase (708)
   H2O + LeuktrA4 c ⇌ LeuktrB4 c  (nucleus)
   Genes: YALI0F00396g